One subsystem of Methanosaeta_concilii (thepanlab/ProStoichiometric), a genome-scale metabolic model of Methanothrix soehngenii: 4 reactions and 2 genes.
The model file names no subsystems; reactions are grouped by the subsystem or pathway that their identifiers have in BiGG, VMH, KEGG or MetaCyc, so a group may be only a fragment of its pathway.

1. L-lysine transport via ABC system, EC 3.6.3.21
   ATP [cytosol] + H2O [cytosol] + L-Lysine [extracellular space] => ADP [cytosol] + H+ [cytosol] + L-Lysine [cytosol] + Phosphate [cytosol]

2. NAabc
   ATP [cytosol] + H2O [cytosol] + Sodium [extracellular space] => ADP [cytosol] + H+ [cytosol] + Sodium [cytosol] + Phosphate [cytosol]
   Genes: CP002565_1_1922

3. L-threonine transport via ABC system
   ATP [cytosol] + H2O [cytosol] + L-Threonine [extracellular space] => ADP [cytosol] + H+ [cytosol] + Phosphate [cytosol] + L-Threonine [cytosol]
   Genes: CP002565_1_2352

4. TRPabc
   ATP [cytosol] + H2O [cytosol] + L-Tryptophan [extracellular space] => ADP [cytosol] + H+ [cytosol] + Phosphate [cytosol] + L-Tryptophan [cytosol]

Subsystem: ATP-driven transport